Metabolite Repair in Escherichia coli O157:H7 str. EDL933 (genome 155864.8)
Subsystem of BiGGr 155864_8, a genome-scale metabolic model of Escherichia coli O157:H7 str. EDL933 (genome 155864.8). It holds 8 reactions and 2 genes.
The model file names no subsystems; reactions are grouped by the subsystem or pathway that their identifiers have in BiGG, VMH, KEGG or MetaCyc, so a group may be only a fragment of its pathway.

- ADP(3-) + (S)-NADPHX(4-) => adenosine 5'-monophosphate(2-) + hydron + NADPH(4-) + phosphate in the cytosol. NADPHX dehydratase, encoded by LIHHHGLC_05235.
- H2O + NADPH(4-) => (R)-NADPHX(4-) in the cytosol. NADPH hydratase, encoded by LIHHHGLC_02575.
- (R)-NADPHX(4-) <=> (S)-NADPHX(4-) in the cytosol. NADPHX epimerase, encoded by LIHHHGLC_05235.
- H2O + NADPH(4-) => (S)-NADPHX(4-) in the cytosol. NADPH hydratase, encoded by LIHHHGLC_02575.
- H2O + NADH(2-) => (R)-NADHX(2-) in the cytosol. NADH hydratase, encoded by LIHHHGLC_02575.
- (S)-NADHX(2-) <=> (R)-NADHX(2-) in the cytosol. NADHX epimerase, encoded by LIHHHGLC_05235.
- ADP(3-) + (S)-NADHX(2-) => adenosine 5'-monophosphate(2-) + hydron + NADH(2-) + phosphate in the cytosol. NADHX dehydratase, encoded by LIHHHGLC_05235.
- H2O + NADH(2-) => (S)-NADHX(2-) in the cytosol. NADH hydratase, encoded by LIHHHGLC_02575.